AGORA2 Moraxella catarrhalis 101P30B1: Fatty acid oxidation
Organism: Moraxella catarrhalis 101P30B1
17 reactions and 11 genes.
Reactions are grouped by the subsystem they have in other AGORA2 strains.

- Acetyl-CoA + Butanoyl-CoA <-> 3-Oxohexanoyl-CoA + CoA in the cytoplasm. acetyl-CoA C-acyltransferase (butanoyl-CoA) (r) (EC 2.3.1.16), encoded by E9Y_RS01830 or E9Y_RS02870 or DQN50_RS02180 or E9Y_RS02870 or E9Y_RS01830. MetaNetX MNXR343.
- Acetyl-CoA + Hexanoyl-CoA (n-C6:0CoA) <-> 3-Oxooctanoyl-CoA + CoA in the cytoplasm. acetyl-CoA C-acyltransferase (hexanoyl-CoA) (r) (EC 2.3.1.16), encoded by E9Y_RS02870 or E9Y_RS01830. MetaNetX MNXR344.
- Acetyl-CoA + Octanoyl-CoA (n-C8:0CoA) <-> 3-Oxodecanoyl-CoA + CoA in the cytoplasm. acetyl-CoA C-acyltransferase (octanoyl-CoA) (r) (EC 2.3.1.16), encoded by E9Y_RS02870 or E9Y_RS01830. MetaNetX MNXR345.
- Acetyl-CoA + Decanoyl-CoA (n-C10:0CoA) <-> 3-Oxododecanoyl-CoA + CoA in the cytoplasm. acetyl-CoA C-acyltransferase (decanoyl-CoA) (r) (EC 2.3.1.16), encoded by E9Y_RS02870 or E9Y_RS01830. MetaNetX MNXR346.
- Acetyl-CoA + Dodecanoyl-CoA (n-C12:0CoA) <-> 3-Oxotetradecanoyl-CoA + CoA in the cytoplasm. acetyl-CoA C-acyltransferase (dodecanoyl-CoA) (r) (EC 2.3.1.16), encoded by E9Y_RS01830 or E9Y_RS02870. MetaNetX MNXR347.
- Acetyl-CoA + Tetradecanoyl-CoA (n-C14:0CoA) <-> 3-oxopalmitoyl-CoA(4-) + CoA in the cytoplasm. acetyl-CoA C-acyltransferase (tetradecanoyl-CoA) (r) (EC 2.3.1.16), encoded by E9Y_RS02870 or E9Y_RS01830. MetaNetX MNXR348.
- cis,cis-11,14-eicosadienoyl-CoA + H2O -> CoA + Cis,Cis-11,14-Eicosadienoic Acid + H+ in the cytoplasm. Acylcoa Hydrolase, Cis, Cis-11, 14-Eicosadienoyl Coenzyme A, encoded by E9Y_RS01895 or WP_003660807.1.
- (13Z,16Z)-Docosadi-13,16-enoyl-CoA + H2O <-> CoA + 13,16-Docosadienoic acid + 2 H+ in the cytoplasm. (13Z,16Z)-Docosadi-13,16-enoyl-CoA hydrolase, encoded by E9Y_RS01895 or WP_003660807.1.
- H2O + Octanoyl-ACP (n-C8:0ACP) -> acyl carrier protein + H+ + octanoate (n-C8:0) in the cytoplasm. fatty-acyl-ACP hydrolase (EC 3.1.2.21), encoded by WP_003660807.1 or E9Y_RS01895. MetaNetX MNXR82687.
- acyl carrier protein + Acetyl-CoA <-> Acetyl-ACP + CoA in the cytoplasm. Acetyl Coenzyme A Acp Transacylase (EC 2.3.1.38), encoded by unknown gene and E9Y_RS04310. MetaNetX MNXR35617.
- Decanoyl-ACP (n-C10:0ACP) + H2O <-> acyl carrier protein + caprate + H+ in the cytoplasm. fatty-acyl-ACP hydrolase, encoded by E9Y_RS01895 or WP_003660807.1.
- acyl carrier protein + Malonyl-CoA <-> CoA + Malonyl-[acyl-carrier protein] in the cytoplasm. Malonyl Coenzyme A-Acp Transacylase (EC 2.3.1.85), encoded by E9Y_RS03550 or fabD. MetaNetX MNXR35619.
- (S)-3-Hydroxyacyl-CoA + NAD+ <-> 3-Oxoacyl-CoA + H+ + NADH in the cytoplasm. (3S)-3-Hydroxyacyl-CoA:NAD+ oxidoreductase, encoded by E9Y_RS02875.
- clupanodonyl CoA + H2O -> clupanodonic acid + CoA + H+ in the cytoplasm. Palmitoyl Coenzyme A Hydrolase (EC 3.1.2.2), encoded by WP_003660807.1 or E9Y_RS01895.
- 11Z,14Z,17Z-Eicosatrienoyl Coenzyme A + H2O -> 11,14,17-Eicosatrienoic acid + CoA + H+ in the cytoplasm. Palmitoyl Coenzyme A Hydrolase (EC 3.1.2.2), encoded by WP_003660807.1 or E9Y_RS01895.
- adrenyl coenzyme A + H2O -> adrenic acid + CoA + H+ in the cytoplasm. Palmitoyl Coenzyme A Hydrolase (EC 3.1.2.2), encoded by WP_003660807.1 or E9Y_RS01895.
- O2 + Palmitoyl-CoA (n-C16:0CoA) + All-trans-Retinol -> Retinyl Palmitate + CoA + H2O in the cytoplasm. Palmitoyl-CoA:retinol O-acyltransferase, encoded by E9Y_RS06960 or WP_003657743.1.

Genes: E9Y_RS01830, E9Y_RS02870, DQN50_RS02180, E9Y_RS04310, E9Y_RS01895, WP_003660807.1, E9Y_RS02875, E9Y_RS03550, fabD, E9Y_RS06960, WP_003657743.1